N-glycan degradation in Enterococcus faecalis TUSoD Ef11
Subsystem of AGORA2 Enterococcus faecalis TUSoD Ef11, a genome-scale metabolic model of Enterococcus faecalis TUSoD Ef11, version 2.01. It holds 5 reactions and 8 genes.

reaction | equation | compartment | EC | gene rule | PMID
CMP-N-acetylneuraminate:alpha-N-acetylneuraminyl-2,3-beta-D-galactoside alpha-2,8-N-acetylneuraminyltransferase | CMP-N-acetyl-beta-neuraminate(2-) + alpha-N-acetylneuraminosyl-(2->3)-beta-D-galactosyl-(1->4)-beta-D-glucosylceramide(1-) <-> CMP + GD3 + proton | cytosol | - | HMPREF0347_RS10200 | -
CMP-N-acetylneuraminate:alpha-N-acetylneuraminyl-2,3-beta-D-galactoside alpha-2,8-N-acetylneuraminyltransferase | alpha-N-Acetylneuraminyl-2,3-beta-D-galactosyl-R + CMP-N-acetyl-beta-neuraminate(2-) <-> alpha-N-Acetylneuraminyl-2,8-alpha-N-acetylneuraminyl-2,3-beta-D- galactosyl-R + CMP + proton | cytosol | - | HMPREF0347_RS10200 | -
Acylneuraminyl hydrolase | N-acetylneuraminate + GT1b <-> GQ1 + Water | cytosol | - | HMPREF0347_RS08890 or HMPREF0347_RS10010 or HMPREF0347_RS08865 or HMPREF0347_RS16410 or WP_002388949.1 | -
Acylneuraminyl hydrolase | N-acetylneuraminate + D-galactosyl-N-acylsphingosine + proton <-> N-Acetylneuraminyl-Galactosylceramide + Water | cytosol | - | HMPREF0347_RS10010 or HMPREF0347_RS08865 or WP_002388949.1 or HMPREF0347_RS16410 or HMPREF0347_RS08890 | -
D-Galactosyl-N-acetyl-D-galactosaminyl-(N-acetylneuraminyl)-D- galactosyl-D-glucosylceramide galactohydrolase | ganglioside GM1 + Water <-> N-Acetyl-D-galactosaminyl-1,4-beta-N-acetylneuraminyl-2,3-alpha-D- galactosyl-1,4-beta-D-glucosylceramide + D-Galactose | cytosol | - | HMPREF0347_RS15435 or WP_002389301.1 | -